Microbial metabolism in diverse environments - Hydra vulgaris (swiftwater hydra)
KEGG pathway hmg01120
Organism: Hydra vulgaris (swiftwater hydra) (Eukaryotes > Animals > other Eumetazoa > Cnidarians)
The steps and any description are KEGG's general ones. This genome's genes are matched to them by orthology.
Class: Pathway map

Pentose phosphate pathway (Pentose phosphate cycle) (module M00004, complete in this genome)
1. beta-D-Glucose 6-phosphate <=> D-Glucono-1,5-lactone 6-phosphate. beta-D-Glucose 6-phosphate + NADP+ <=> D-Glucono-1,5-lactone 6-phosphate + NADPH + H+ (R02736, EC 1.1.1.363, 1.1.1.49). Catalysed by glucose-6-phosphate 1-dehydrogenase: LOC100204193 (100204193). Alternatively: beta-D-Glucose 6-phosphate + NAD+ <=> D-Glucono-1,5-lactone 6-phosphate + NADH + H+ (R10907, EC 1.1.1.363). Catalysed by glucose-6-phosphate 1-dehydrogenase: LOC100204193.
2. D-Glucono-1,5-lactone 6-phosphate <=> 6-Phospho-D-gluconate. D-Glucono-1,5-lactone 6-phosphate + H2O <=> 6-Phospho-D-gluconate (R02035, EC 3.1.1.31). Catalysed by 6-phosphogluconolactonase: LOC100209508 (100209508).
3. 6-Phospho-D-gluconate <=> D-Ribulose 5-phosphate. 6-Phospho-D-gluconate + NADP+ <=> D-Ribulose 5-phosphate + CO2 + NADPH + H+ (R01528, EC 1.1.1.44). Catalysed by 6-phosphogluconate dehydrogenase: LOC100211738 (100211738). Alternatively: 6-Phospho-D-gluconate + NAD+ <=> D-Ribulose 5-phosphate + CO2 + NADH + H+ (R10221, EC 1.1.1.343). Catalysed by 6-phosphogluconate dehydrogenase: LOC100211738.
4. D-Ribulose 5-phosphate <=> D-Xylulose 5-phosphate (R01529, EC 5.1.3.1). Catalysed by ribulose-phosphate 3-epimerase: LOC100197522 (100197522).
5. From the product of step 3: D-Ribulose 5-phosphate <=> D-Ribose 5-phosphate. D-Ribose 5-phosphate <=> D-Ribulose 5-phosphate (R01056, EC 5.3.1.6). Catalysed by ribose 5-phosphate isomerase A: LOC100209136 (100209136).
6. D-Ribose 5-phosphate + D-Xylulose 5-phosphate <=> Sedoheptulose 7-phosphate + D-Glyceraldehyde 3-phosphate. Sedoheptulose 7-phosphate + D-Glyceraldehyde 3-phosphate <=> D-Ribose 5-phosphate + D-Xylulose 5-phosphate (R01641, EC 2.2.1.1). Catalysed by transketolase: LOC100211510 (100211510).
7. Sedoheptulose 7-phosphate + D-Glyceraldehyde 3-phosphate <=> D-Erythrose 4-phosphate + D-Fructose 6-phosphate (R08575, EC 2.2.1.2). Catalysed by transaldolase: LOC100206132 (100206132).
8. D-Erythrose 4-phosphate + D-Xylulose 5-phosphate <=> D-Fructose 6-phosphate + D-Glyceraldehyde 3-phosphate. D-Fructose 6-phosphate + D-Glyceraldehyde 3-phosphate <=> D-Erythrose 4-phosphate + D-Xylulose 5-phosphate (R01067, EC 2.2.1.1). Catalysed by transketolase: LOC100211510.
9. D-Fructose 6-phosphate <=> alpha-D-Glucose 6-phosphate. alpha-D-Glucose 6-phosphate <=> D-Fructose 6-phosphate (R13199, EC 5.3.1.9). Catalysed by glucose-6-phosphate isomerase: LOC100210553 (100210553).
10. alpha-D-Glucose 6-phosphate <=> beta-D-Glucose 6-phosphate (R02739, EC 5.3.1.9). Catalysed by glucose-6-phosphate isomerase: LOC100210553.

Reductive pentose phosphate cycle (Calvin cycle) (module M00165, partly present)
1. CO2 + D-Ribulose 1,5-bisphosphate <=> 3-Phospho-D-glycerate. Reaction R00024. No gene is listed for this step.
2. 3-Phospho-D-glycerate <=> 3-Phospho-D-glyceroyl phosphate. ATP + 3-Phospho-D-glycerate <=> ADP + 3-Phospho-D-glyceroyl phosphate (R01512, EC 2.7.2.3). Catalysed by phosphoglycerate kinase: LOC100211792 (100211792).
3. 3-Phospho-D-glyceroyl phosphate <=> D-Glyceraldehyde 3-phosphate. D-Glyceraldehyde 3-phosphate + Orthophosphate + NAD+ <=> 3-Phospho-D-glyceroyl phosphate + NADH + H+ (R01061, EC 1.2.1.12). Catalysed by glyceraldehyde 3-phosphate dehydrogenase (phosphorylating): LOC100192289 (100192289).
4. D-Glyceraldehyde 3-phosphate <=> Glycerone phosphate (R01015, EC 5.3.1.1). Catalysed by triosephosphate isomerase (TIM): LOC100206393 (100206393).
5. D-Glyceraldehyde 3-phosphate + Glycerone phosphate <=> D-Fructose 1,6-bisphosphate. D-Fructose 1,6-bisphosphate <=> Glycerone phosphate + D-Glyceraldehyde 3-phosphate (R01068, EC 4.1.2.13). Catalysed by fructose-bisphosphate aldolase, class I: LOC100206076 (100206076).
6. D-Fructose 1,6-bisphosphate <=> D-Fructose 6-phosphate. D-Fructose 1,6-bisphosphate + H2O <=> D-Fructose 6-phosphate + Orthophosphate (R00762, EC 3.1.3.11). Catalysed by fructose-1,6-bisphosphatase I: LOC100206681 (100206681).
7. D-Fructose 6-phosphate + D-Glyceraldehyde 3-phosphate <=> D-Erythrose 4-phosphate + D-Xylulose 5-phosphate. Reaction R01067 (LOC100211510), as in step 8 of module M00004.
8. D-Erythrose 4-phosphate + Glycerone phosphate <=> Sedoheptulose 1,7-bisphosphate. Sedoheptulose 1,7-bisphosphate <=> Glycerone phosphate + D-Erythrose 4-phosphate (R01829, EC 4.1.2.13). Catalysed by fructose-bisphosphate aldolase, class I: LOC100206076.
9. From the product of step 7: D-Erythrose 4-phosphate + D-Fructose 6-phosphate <=> Sedoheptulose 7-phosphate + D-Glyceraldehyde 3-phosphate. Reaction R08575 (LOC100206132), as in step 7 of module M00004.
10. From the product of step 8: Sedoheptulose 1,7-bisphosphate <=> Sedoheptulose 7-phosphate. Reaction R01845. No gene is listed for this step.
11. Sedoheptulose 7-phosphate + D-Glyceraldehyde 3-phosphate <=> D-Ribose 5-phosphate + D-Xylulose 5-phosphate. Reaction R01641 (LOC100211510), as in step 6 of module M00004.
12. D-Ribose 5-phosphate <=> D-Ribulose 5-phosphate. Reaction R01056 (LOC100209136), as in step 5 of module M00004.
13. From the product of step 11: D-Xylulose 5-phosphate <=> D-Ribulose 5-phosphate. Reaction R01529 (LOC100197522), as in step 4 of module M00004.
14. D-Ribulose 5-phosphate <=> D-Ribulose 1,5-bisphosphate. Reaction R01523. No gene is listed for this step.

Further reactions
* Acetyl-CoA <=> Malonyl-CoA. ATP + Acetyl-CoA + HCO3- <=> ADP + Orthophosphate + Malonyl-CoA (R00742, EC 6.4.1.2). Catalysed by acetyl-CoA carboxylase / biotin carboxylase 1: LOC100197634 (100197634).
* 3-Hydroxypropionyl-CoA <=> Propenoyl-CoA. 3-Hydroxypropionyl-CoA <=> Propenoyl-CoA + H2O (R03045, EC 4.2.1.17). Catalysed by enoyl-CoA hydratase: LOC100211063 (100211063); enoyl-CoA hydratase / long-chain 3-hydroxyacyl-CoA dehydrogenase: LOC100197152 (100197152).
* Propanoyl-CoA <=> (S)-Methylmalonyl-CoA. ATP + Propanoyl-CoA + HCO3- <=> ADP + Orthophosphate + (S)-Methylmalonyl-CoA (R01859, EC 6.4.1.3). Catalysed by propionyl-CoA carboxylase alpha subunit: LOC100202416 (100202416); propionyl-CoA carboxylase beta subunit: LOC100211938 (100211938).
* (S)-Methylmalonyl-CoA <=> (R)-Methylmalonyl-CoA. (R)-Methylmalonyl-CoA <=> (S)-Methylmalonyl-CoA (R02765, EC 5.1.99.1). Catalysed by methylmalonyl-CoA/ethylmalonyl-CoA epimerase: LOC100198363 (100198363).
* (R)-Methylmalonyl-CoA <=> Succinyl-CoA (R00833, EC 5.4.99.2). Catalysed by methylmalonyl-CoA mutase: LOC100209405 (100209405).
* Succinate <=> Fumarate. Quinone + Succinate <=> Hydroquinone + Fumarate (R02164, EC 1.3.5.1). Catalysed by succinate dehydrogenase (ubiquinone) flavoprotein subunit: LOC100210215 (100210215); succinate dehydrogenase (ubiquinone) iron-sulfur subunit: LOC100206520 (100206520); succinate dehydrogenase (ubiquinone) cytochrome b560 subunit: LOC100215666 (100215666); succinate dehydrogenase (ubiquinone) membrane anchor subunit: LOC100205518 (100205518).
* Fumarate <=> (S)-Malate. (S)-Malate <=> Fumarate + H2O (R01082, EC 4.2.1.2). Catalysed by fumarate hydratase, class II: LOC100204298 (100204298).
* Crotonoyl-CoA <=> (S)-3-Hydroxybutanoyl-CoA. (S)-3-Hydroxybutanoyl-CoA <=> Crotonoyl-CoA + H2O (R03026, EC 4.2.1.17). Catalysed by enoyl-CoA hydratase: LOC100211063; enoyl-CoA hydratase / long-chain 3-hydroxyacyl-CoA dehydrogenase: LOC100197152.
* (S)-3-Hydroxybutanoyl-CoA <=> Acetoacetyl-CoA. (S)-3-Hydroxybutanoyl-CoA + NAD+ <=> Acetoacetyl-CoA + NADH + H+ (R01975, EC 1.1.1.35). Catalysed by 3-hydroxyacyl-CoA dehydrogenase: LOC100198712 (100198712), LOC100214377 (100214377).
* Acetoacetyl-CoA <=> Acetyl-CoA. 2 Acetyl-CoA <=> CoA + Acetoacetyl-CoA (R00238, EC 2.3.1.9). Catalysed by acetyl-CoA C-acetyltransferase: LOC100202235 (100202235), LOC100213581 (100213581).
* Pyruvate <=> Oxaloacetate. ATP + Pyruvate + HCO3- <=> ADP + Orthophosphate + Oxaloacetate (R00344, EC 6.4.1.1). Catalysed by pyruvate carboxylase: LOC100200393 (100200393).
* Oxaloacetate <=> (S)-Malate. (S)-Malate + NAD+ <=> Oxaloacetate + NADH + H+ (R00342, EC 1.1.1.37). Catalysed by malate dehydrogenase: LOC100208718 (100208718); malate dehydrogenase: LOC100210170 (100210170).
* 2-Oxoglutarate <=> Isocitrate. Isocitrate + NADP+ <=> 2-Oxoglutarate + CO2 + NADPH + H+ (R00267, EC 1.1.1.42). Catalysed by isocitrate dehydrogenase: LOC100208927 (100208927).
* Isocitrate <=> cis-Aconitate. Isocitrate <=> cis-Aconitate + H2O (R01900, EC 4.2.1.3). Catalysed by aconitate hydratase: LOC100203396 (100203396), LOC100204523 (100204523).
* cis-Aconitate <=> Citrate. Citrate <=> cis-Aconitate + H2O (R01325, EC 4.2.1.3). Catalysed by aconitate hydratase: LOC100203396, LOC100204523.
* Citrate <=> Acetyl-CoA. ATP + Citrate + CoA <=> ADP + Orthophosphate + Acetyl-CoA + Oxaloacetate (R00352, EC 2.3.3.8). Catalysed by ATP citrate (pro-S)-lyase: LOC100201862 (100201862).
* (2S)-Ethylmalonyl-CoA <=> (2R)-Ethylmalonyl-CoA (R09979, EC 5.1.99.1). Catalysed by methylmalonyl-CoA/ethylmalonyl-CoA epimerase: LOC100198363.
* Oxaloacetate + Acetyl-CoA <=> Citrate. Citrate + CoA <=> Acetyl-CoA + H2O + Oxaloacetate (R00351, EC 2.3.3.1). Catalysed by citrate synthase: LOC100210073 (100210073).
* Isocitrate <=> Oxalosuccinate. Isocitrate + NADP+ <=> Oxalosuccinate + NADPH + H+ (R01899, EC 1.1.1.42). Catalysed by isocitrate dehydrogenase: LOC100208927.
* Oxalosuccinate <=> 2-Oxoglutarate. Oxalosuccinate <=> 2-Oxoglutarate + CO2 (R00268, EC 1.1.1.42). Catalysed by isocitrate dehydrogenase: LOC100208927.
* 2-Oxoglutarate <=> L-Glutamate. L-Glutamate + NADP+ + H2O <=> 2-Oxoglutarate + Ammonia + NADPH + H+ (R00248, EC 1.4.1.3). Catalysed by glutamate dehydrogenase (NAD(P)+): LOC100210563 (100210563).
* Glutaryl-CoA <=> Crotonoyl-CoA. Glutaryl-CoA + Electron-transferring flavoprotein <=> Crotonoyl-CoA + Reduced electron-transferring flavoprotein + CO2 (R02488, EC 1.3.8.6). Catalysed by glutaryl-CoA dehydrogenase: LOC100204769 (100204769).
* Glycine <=> L-Serine. 5,10-Methylenetetrahydrofolate + Glycine + H2O <=> Tetrahydrofolate + L-Serine (R00945, EC 2.1.2.1). Catalysed by glycine hydroxymethyltransferase: LOC100198722 (100198722), LOC100202856 (100202856).
* D-Glycerate <=> 2-Phospho-D-glycerate. D-Glycerate + ATP <=> 2-Phospho-D-glycerate + ADP (R08572, EC 2.7.1.165). Catalysed by glycerate 2-kinase: LOC100204266 (100204266).
* 2-Phospho-D-glycerate <=> Phosphoenolpyruvate. 2-Phospho-D-glycerate <=> Phosphoenolpyruvate + H2O (R00658, EC 4.2.1.11). Catalysed by enolase 1/2/3: LOC100215404 (100215404).
* 5-Carboxy-2-pentenoyl-CoA <=> (3S)-3-Hydroxyadipyl-CoA. 5-Carboxy-2-pentenoyl-CoA + H2O <=> (3S)-3-Hydroxyadipyl-CoA (R06942, EC 4.2.1.17). Catalysed by enoyl-CoA hydratase: LOC100211063; enoyl-CoA hydratase / long-chain 3-hydroxyacyl-CoA dehydrogenase: LOC100197152.
* (3S)-3-Hydroxyadipyl-CoA <=> 3-Oxoadipyl-CoA. (3S)-3-Hydroxyadipyl-CoA + NAD+ <=> 3-Oxoadipyl-CoA + NADH + H+ (R06941, EC 1.1.1.35). Catalysed by 3-hydroxyacyl-CoA dehydrogenase: LOC100198712, LOC100214377.
* Oxaloacetate <=> L-Aspartate. L-Aspartate + 2-Oxoglutarate <=> Oxaloacetate + L-Glutamate (R00355, EC 2.6.1.1). Catalysed by aspartate aminotransferase, cytoplasmic: LOC100198597 (100198597); aspartate aminotransferase, mitochondrial: LOC100211833 (100211833).
* Pyruvate <=> L-Alanine. L-Alanine + 2-Oxoglutarate <=> Pyruvate + L-Glutamate (R00258, EC 2.6.1.2). Catalysed by alanine transaminase: LOC100198478 (100198478), LOC100200489 (100200489), LOC100208326 (100208326).
* Acetate <=> Acetyl-CoA. ATP + Acetate + CoA <=> AMP + Diphosphate + Acetyl-CoA (R00235, EC 6.2.1.1). Catalysed by acetyl-CoA synthetase: LOC100203904 (100203904), LOC100211402 (100211402).
* Formate + Tetrahydrofolate <=> 10-Formyltetrahydrofolate. Tetrahydrofolate + Formate + ATP <=> ADP + Orthophosphate + 10-Formyltetrahydrofolate (R00943, EC 6.3.4.3). Catalysed by methylenetetrahydrofolate dehydrogenase (NADP+) / methenyltetrahydrofolate cyclohydrolase / formyltetrahydrofolate synthetase: LOC100209510 (100209510).
* 10-Formyltetrahydrofolate <=> 5,10-Methenyltetrahydrofolate. 5,10-Methenyltetrahydrofolate + H2O <=> 10-Formyltetrahydrofolate + H+ (R01655, EC 3.5.4.9). Catalysed by methylenetetrahydrofolate dehydrogenase (NADP+) / methenyltetrahydrofolate cyclohydrolase / formyltetrahydrofolate synthetase: LOC100209510.
* 5,10-Methenyltetrahydrofolate <=> 5,10-Methylenetetrahydrofolate. 5,10-Methylenetetrahydrofolate + NADP+ <=> 5,10-Methenyltetrahydrofolate + NADPH (R01220, EC 1.5.1.5). Catalysed by methylenetetrahydrofolate dehydrogenase (NADP+) / methenyltetrahydrofolate cyclohydrolase / formyltetrahydrofolate synthetase: LOC100209510.
* (2R)-3-Sulfolactate <=> 3-Sulfopyruvate. (2R)-3-Sulfolactate + NAD+ <=> 3-Sulfopyruvate + NADH + H+ (R07136, EC 1.1.1.37). Catalysed by malate dehydrogenase: LOC100208718; malate dehydrogenase: LOC100210170.
* 3-Oxopropanoate <=> Acetyl-CoA. 3-Oxopropanoate + CoA + NAD+ <=> Acetyl-CoA + CO2 + NADH + H+ (R00705, EC 1.2.1.18, 1.2.1.27). Catalysed by malonate-semialdehyde dehydrogenase (acetylating) / methylmalonate-semialdehyde dehydrogenase: LOC100202568 (100202568).
* 3-Oxopropanoate <=> Acetyl-CoA. 3-Oxopropanoate + CoA + NADP+ <=> Acetyl-CoA + CO2 + NADPH + H+ (R00706, EC 1.2.1.18). Catalysed by malonate-semialdehyde dehydrogenase (acetylating) / methylmalonate-semialdehyde dehydrogenase: LOC100202568.
* Glycerone <=> Glycerone phosphate. ATP + Glycerone <=> ADP + Glycerone phosphate (R01011, EC 2.7.1.29). Catalysed by triose/dihydroxyacetone kinase / FAD-AMP lyase (cyclizing): LOC101240707 (101240707).
* D-Fructose 6-phosphate <=> D-Fructose 1,6-bisphosphate. ATP + D-Fructose 6-phosphate <=> ADP + D-Fructose 1,6-bisphosphate (R00756, EC 2.7.1.11). Catalysed by 6-phosphofructokinase 1: LOC100202884 (100202884).
* (S)-Malate <=> Pyruvate + CO2. (S)-Malate + NADP+ <=> Pyruvate + CO2 + NADPH + H+ (R00216, EC 1.1.1.40). Catalysed by malate dehydrogenase (oxaloacetate-decarboxylating)(NADP+): LOC100197083 (100197083).
* Sulfate <=> Adenylyl sulfate. ATP + Sulfate <=> Diphosphate + Adenylyl sulfate (R00529, EC 2.7.7.4). Catalysed by 3'-phosphoadenosine 5'-phosphosulfate synthase: LOC100206252 (100206252).
* Adenylyl sulfate <=> 3'-Phosphoadenylyl sulfate. ATP + Adenylyl sulfate <=> ADP + 3'-Phosphoadenylyl sulfate (R00509, EC 2.7.1.25). Catalysed by 3'-phosphoadenosine 5'-phosphosulfate synthase: LOC100206252.
* Acetaldehyde <=> Acetate. Acetaldehyde + NAD+ + H2O <=> Acetate + NADH + H+ (R00710, EC 1.2.1.3). Catalysed by aldehyde dehydrogenase (NAD+): LOC100198752 (100198752), LOC100201630 (100201630), LOC100202971 (100202971), LOC100205406 (100205406); aldehyde dehydrogenase family 9 member A1: LOC100205388 (100205388); aldehyde dehydrogenase family 7 member A1: LOC100198995 (100198995).
* Glycolate <=> Glyoxylate. Glycolate + Oxygen <=> Glyoxylate + Hydrogen peroxide (R00475, EC 1.1.3.15). Catalysed by (S)-2-hydroxy-acid oxidase: LOC100211966 (100211966).
* Succinate <=> Succinyl-CoA. ITP + Succinate + CoA <=> IDP + Orthophosphate + Succinyl-CoA (R00727, EC 6.2.1.4). Catalysed by succinyl-CoA synthetase alpha subunit: LOC100212510 (100212510); succinyl-CoA synthetase beta subunit: LOC100204599 (100204599), LOC100206952 (100206952).
* Fumarate + Acetoacetate <=> 4-Fumarylacetoacetate. Acetoacetate + Fumarate <=> 4-Fumarylacetoacetate + H2O (R01364, EC 3.7.1.2). Catalysed by fumarylacetoacetase: LOC100212015 (100212015).
* Pyruvate <=> Phosphoenolpyruvate. ATP + Pyruvate <=> ADP + Phosphoenolpyruvate (R00200, EC 2.7.1.40). Catalysed by pyruvate kinase: LOC100198978 (100198978), LOC100207496 (100207496).
* Phosphoenolpyruvate <=> 3-Phosphonopyruvate (R00661, EC 5.4.2.9). Catalysed by phosphoenolpyruvate phosphomutase: LOC100204901 (100204901).
* 3-Phosphonopyruvate <=> Phosphonoacetaldehyde. 3-Phosphonopyruvate <=> Phosphonoacetaldehyde + CO2 (R04053, EC 4.1.1.82). Catalysed by phosphonopyruvate decarboxylase: LOC100197891 (100197891).
* Pyruvate <=> Acetyl-CoA. Pyruvate + CoA + NAD+ <=> Acetyl-CoA + CO2 + NADH + H+ (R00209, EC 1.2.1.104). Catalysed by pyruvate dehydrogenase E1 component subunit alpha: LOC101234944 (101234944); pyruvate dehydrogenase E1 component subunit beta: LOC100207420 (100207420); dihydrolipoyl dehydrogenase: LOC100203520 (100203520); pyruvate dehydrogenase E2 component (dihydrolipoyllysine-residue acetyltransferase): LOC100214734 (100214734).
* Succinate semialdehyde <=> Succinate. Succinate semialdehyde + NAD+ + H2O <=> Succinate + NADH + H+ (R00713, EC 1.2.1.24). Catalysed by succinate-semialdehyde dehydrogenase: LOC100208673 (100208673).
* Oxaloacetate <=> Phosphoenolpyruvate. GTP + Oxaloacetate <=> GDP + Phosphoenolpyruvate + CO2 (R00431, EC 4.1.1.32). Catalysed by phosphoenolpyruvate carboxykinase (GTP): LOC100197663 (100197663), LOC100199843 (100199843), LOC100213324 (100213324).
* Oxaloacetate <=> Phosphoenolpyruvate. ITP + Oxaloacetate <=> IDP + Phosphoenolpyruvate + CO2 (R00726, EC 4.1.1.32). Catalysed by phosphoenolpyruvate carboxykinase (GTP): LOC100197663, LOC100199843, LOC100213324.
* L-Glutamate <=> 2-Oxoglutarate. L-Glutamate + NAD+ + H2O <=> 2-Oxoglutarate + Ammonia + NADH + H+ (R00243, EC 1.4.1.3). Catalysed by glutamate dehydrogenase (NAD(P)+): LOC100210563.
* 2-Oxoglutarate <=> Succinyl-CoA. 2-Oxoglutarate + CoA + NAD+ <=> Succinyl-CoA + CO2 + NADH + H+ (R08549, EC 1.2.1.105). Catalysed by 2-oxoglutarate dehydrogenase E1 component: LOC100203774 (100203774); dihydrolipoyl dehydrogenase: LOC100203520; 2-oxoglutarate dehydrogenase E2 component (dihydrolipoamide succinyltransferase): LOC100199340 (100199340).
* L-Glutamate <=> 4-Aminobutanoate. L-Glutamate <=> 4-Aminobutanoate + CO2 (R00261, EC 4.1.1.15). Catalysed by glutamate decarboxylase: LOC100199858 (100199858), LOC100209351 (100209351).
* 4-Aminobutanoate <=> Succinate semialdehyde. 4-Aminobutanoate + 2-Oxoglutarate <=> Succinate semialdehyde + L-Glutamate (R01648, EC 2.6.1.19). Catalysed by 4-aminobutyrate aminotransferase / (S)-3-amino-2-methylpropionate transaminase: LOC100214907 (100214907).
* L-Glutamate <=> L-Glutamyl-tRNA(Glu). tRNA(Glu) + L-Glutamate + ATP <=> L-Glutamyl-tRNA(Glu) + Diphosphate + AMP (R05578, EC 6.1.1.17). Catalysed by bifunctional glutamyl/prolyl-tRNA synthetase: LOC100205145 (100205145).
* Porphobilinogen <=> Hydroxymethylbilane. 4 Porphobilinogen + H2O <=> Hydroxymethylbilane + 4 Ammonia (R00084, EC 2.5.1.61). Catalysed by hydroxymethylbilane synthase: LOC100204272 (100204272).
* Hydroxymethylbilane <=> Uroporphyrinogen III. Hydroxymethylbilane <=> Uroporphyrinogen III + H2O (R03165, EC 4.2.1.75). Catalysed by uroporphyrinogen-III synthase: LOC105847583 (105847583).
* Isocitrate <=> 2-Oxoglutarate. Isocitrate + NAD+ <=> 2-Oxoglutarate + CO2 + NADH + H+ (R00709, EC 1.1.1.41). Catalysed by isocitrate dehydrogenase (NAD+): 100201384, LOC100203218 (100203218), LOC100204979 (100204979).
* 3-Phospho-D-glycerate <=> 3-Phosphonooxypyruvate. 3-Phospho-D-glycerate + NAD+ <=> 3-Phosphonooxypyruvate + NADH + H+ (R01513, EC 1.1.1.95). Catalysed by D-3-phosphoglycerate dehydrogenase / 2-oxoglutarate reductase: LOC100200310 (100200310).
* D-Ribose 5-phosphate <=> 5-Phospho-alpha-D-ribose 1-diphosphate. ATP + D-Ribose 5-phosphate <=> AMP + 5-Phospho-alpha-D-ribose 1-diphosphate (R01049, EC 2.7.6.1). Catalysed by ribose-phosphate pyrophosphokinase: LOC100209368 (100209368).
* L-2-Aminoadipate 6-semialdehyde <=> L-2-Aminoadipate. L-2-Aminoadipate 6-semialdehyde + NAD+ + H2O <=> L-2-Aminoadipate + NADH + H+ (R03102, EC 1.2.1.31). Catalysed by aldehyde dehydrogenase family 7 member A1: LOC100198995.
* L-2-Aminoadipate 6-semialdehyde <=> L-2-Aminoadipate. L-2-Aminoadipate 6-semialdehyde + NADP+ + H2O <=> L-2-Aminoadipate + NADPH + H+ (R03103, EC 1.2.1.31). Catalysed by aldehyde dehydrogenase family 7 member A1: LOC100198995.
* L-Serine <=> 5,10-Methylenetetrahydromethanopterin. L-Serine + 5,6,7,8-Tetrahydromethanopterin <=> 5,10-Methylenetetrahydromethanopterin + Glycine + H2O (R09099, EC 2.1.2.1). Catalysed by glycine hydroxymethyltransferase: LOC100198722, LOC100202856.
* 2-Phospho-D-glycerate <=> 3-Phospho-D-glycerate (R01518, EC 5.4.2.12). Catalysed by 2,3-bisphosphoglycerate-independent phosphoglycerate mutase: LOC100201970 (100201970).
* alpha-D-Glucose 6-phosphate <=> beta-D-Fructose 6-phosphate (R02740, EC 5.3.1.9). Catalysed by glucose-6-phosphate isomerase: LOC100210553.
* Homogentisate <=> 4-Maleylacetoacetate. Homogentisate + Oxygen <=> 4-Maleylacetoacetate (R02519, EC 1.13.11.5). Catalysed by homogentisate 1,2-dioxygenase: LOC100201551 (100201551).
* 4-Maleylacetoacetate <=> 4-Fumarylacetoacetate (R03181, EC 5.2.1.2). Catalysed by maleylacetoacetate isomerase: LOC100212042 (100212042).
* 3-Fumarylpyruvate <=> Fumarate + Pyruvate. 3-Fumarylpyruvate + H2O <=> Fumarate + Pyruvate (R01085, EC 3.7.1.5). Catalysed by acylpyruvate hydrolase: LOC100197417 (100197417), LOC100212006 (100212006).
* S-(Hydroxymethyl)glutathione <=> S-Formylglutathione. S-(Hydroxymethyl)glutathione + NAD+ <=> S-Formylglutathione + NADH + H+ (R06983, EC 1.1.1.284). Catalysed by S-(hydroxymethyl)glutathione dehydrogenase / alcohol dehydrogenase: LOC100208817 (100208817).
* S-Formylglutathione <=> Formate. S-Formylglutathione + H2O <=> Formate + Glutathione (R00527, EC 3.1.2.12). Catalysed by S-formylglutathione hydrolase: 100202060.
* 5-Methyltetrahydrofolate <=> 5,10-Methylenetetrahydrofolate. 5-Methyltetrahydrofolate + NADP+ <=> 5,10-Methylenetetrahydrofolate + NADPH + H+ (R01224, EC 1.5.1.53). Catalysed by methylenetetrahydrofolate reductase (NADPH): LOC100207609 (100207609).
* Ammonia <=> L-Glutamine. ATP + L-Glutamate + Ammonia <=> ADP + Orthophosphate + L-Glutamine (R00253, EC 6.3.1.2). Catalysed by glutamine synthetase: LOC100206852 (100206852), LOC100207674 (100207674), LOC100208385 (100208385), LOC100209458 (100209458), LOC100212131 (100212131).
* Acrylic acid <=> Acrylamide. Acrylic acid + Ammonia <=> Acrylamide + H2O (R05551, EC 3.5.1.4). Catalysed by amidase: LOC100201099 (100201099).
* 3'-Phosphoadenylyl sulfate <=> Adenylyl sulfate. 3'-Phosphoadenylyl sulfate + H2O <=> Adenylyl sulfate + Orthophosphate (R00508, EC 3.1.3.7). Catalysed by 3'(2'), 5'-bisphosphate nucleotidase: LOC100205982 (100205982); Golgi-resident PAP phosphatase: LOC100202845 (100202845).
* Sulfite <=> Sulfate. Sulfite + Oxygen + H2O <=> Sulfate + Hydrogen peroxide (R00533, EC 1.8.3.1). Catalysed by sulfite oxidase: LOC100197383 (100197383).
* Hydrogen sulfide <=> S-Sulfanylglutathione. Hydrogen sulfide + Glutathione + Quinone <=> S-Sulfanylglutathione + Hydroquinone (R11929, EC 1.8.5.8). Catalysed by eukaryotic sulfide quinone oxidoreductase: LOC100214548 (100214548).
* S-Sulfanylglutathione <=> Sulfite. S-Sulfanylglutathione + Oxygen + H2O <=> Glutathione + Sulfite (R08678, EC 1.13.11.18). Catalysed by sulfur dioxygenase: LOC100205916 (100205916).
* Methanethiol <=> Hydrogen sulfide. Methanethiol + Oxygen + H2O <=> Hydrogen sulfide + Formaldehyde + Hydrogen peroxide (R01851, EC 1.8.3.4). Catalysed by methanethiol oxidase: LOC100213283 (100213283), LOC100214327 (100214327).
* Thiosulfate <=> Sulfite. Thiosulfate + Cyanide ion <=> Sulfite + Thiocyanate (R01931, EC 2.8.1.1). Catalysed by thiosulfate/3-mercaptopyruvate sulfurtransferase: LOC100198464 (100198464).
* D-Glucose 1-phosphate <=> UDP-glucose. UTP + D-Glucose 1-phosphate <=> Diphosphate + UDP-glucose (R00289, EC 2.7.7.9). Catalysed by UTP--glucose-1-phosphate uridylyltransferase: LOC100198937 (100198937).
* UDP-glucose <=> UDP-glucuronate. UDP-glucose + H2O + 2 NAD+ <=> UDP-glucuronate + 2 NADH + 2 H+ (R00286, EC 1.1.1.22). Catalysed by UDPglucose 6-dehydrogenase: LOC100208824 (100208824).
* O-Phospho-L-serine <=> L-Serine. O-Phospho-L-serine + H2O <=> L-Serine + Orthophosphate (R00582, EC 3.1.3.3). Catalysed by phosphoserine phosphatase: LOC100214335 (100214335).
* Ethanol <=> Acetaldehyde. Ethanol + NADP+ <=> Acetaldehyde + NADPH + H+ (R00746, EC 1.1.1.2). Catalysed by alcohol dehydrogenase (NADP+): LOC100200051 (100200051), LOC100203380 (100203380).
* Ethanol <=> Acetaldehyde. Ethanol + NAD+ <=> Acetaldehyde + NADH + H+ (R00754, EC 1.1.1.1). Catalysed by S-(hydroxymethyl)glutathione dehydrogenase / alcohol dehydrogenase: LOC100208817.
* D-Fructose <=> D-Fructose 1-phosphate. ATP + D-Fructose <=> ADP + D-Fructose 1-phosphate (R00866, EC 2.7.1.3). Catalysed by ketohexokinase: LOC100206260 (100206260).
* D-Fructose 1-phosphate <=> Glycerone phosphate. D-Fructose 1-phosphate <=> Glycerone phosphate + D-Glyceraldehyde (R02568, EC 4.1.2.13). Catalysed by fructose-bisphosphate aldolase, class I: LOC100206076.
* alpha-D-Glucose <=> beta-D-Glucose (R01602, EC 5.1.3.3). Catalysed by aldose 1-epimerase: LOC100199208 (100199208).
* beta-D-Glucose <=> beta-D-Glucose 6-phosphate. ATP + beta-D-Glucose <=> ADP + beta-D-Glucose 6-phosphate (R01600, EC 2.7.1.1). Catalysed by hexokinase: LOC100212254 (100212254).
* beta-D-Glucose <=> beta-D-Glucose 6-phosphate. beta-D-Glucose + ADP <=> beta-D-Glucose 6-phosphate + AMP (R09086, EC 2.7.1.147). Catalysed by ADP-dependent glucokinase: LOC100213429 (100213429), LOC100213786 (100213786).
* alpha-D-Glucose <=> alpha-D-Glucose 6-phosphate. ATP + alpha-D-Glucose <=> ADP + alpha-D-Glucose 6-phosphate (R01786, EC 2.7.1.1). Catalysed by hexokinase: LOC100212254.
* alpha-D-Glucose <=> alpha-D-Glucose 6-phosphate. alpha-D-Glucose + ADP <=> alpha-D-Glucose 6-phosphate + AMP (R09085, EC 2.7.1.147). Catalysed by ADP-dependent glucokinase: LOC100213429, LOC100213786.
* D-Glucose 1-phosphate <=> alpha-D-Glucose 6-phosphate (R00959, EC 5.4.2.2). Catalysed by phosphoglucomutase: LOC100214271 (100214271); phosphoglucomutase / phosphopentomutase: LOC100199039 (100199039), LOC100209776 (100209776).
* myo-Inositol <=> 2,4,6/3,5-Pentahydroxycyclohexanone. myo-Inositol + NAD+ <=> 2,4,6/3,5-Pentahydroxycyclohexanone + NADH + H+ (R01183, EC 1.1.1.18). Catalysed by myo-inositol 2-dehydrogenase / D-chiro-inositol 1-dehydrogenase: LOC100202546 (100202546).
* Benzoyl phosphate <=> Benzoate. Benzoyl phosphate + H2O <=> Benzoate + Orthophosphate (R01421, EC 3.6.1.7). Catalysed by acylphosphatase: LOC101239359 (101239359).
* Pyridoxamine <=> Pyridoxal. Pyridoxamine + H2O + Oxygen <=> Pyridoxal + Ammonia + Hydrogen peroxide (R01710, EC 1.4.3.5). Catalysed by pyridoxamine 5'-phosphate oxidase: LOC100202407 (100202407).
* Pyridoxine <=> Pyridoxal. Pyridoxine + Oxygen <=> Pyridoxal + Hydrogen peroxide (R01711, EC 1.4.3.5). Catalysed by pyridoxamine 5'-phosphate oxidase: LOC100202407.
* L-Threonine <=> Glycine. L-Threonine <=> Glycine + Acetaldehyde (R00751, EC 4.1.2.48). Catalysed by threonine aldolase: LOC100197094 (100197094).
* 6-Hydroxyhexanoic acid <=> Adipate semialdehyde. 6-Hydroxyhexanoic acid + NADP+ <=> Adipate semialdehyde + NADPH + H+ (R05231, EC 1.1.1.2). Catalysed by alcohol dehydrogenase (NADP+): LOC100200051, LOC100203380.
* 3-Hydroxy-3-(4-methylpent-3-en-1-yl)glutaryl-CoA <=> 7-Methyl-3-oxo-6-octenoyl-CoA. 3-Hydroxy-3-(4-methylpent-3-en-1-yl)glutaryl-CoA <=> 7-Methyl-3-oxo-6-octenoyl-CoA + Acetate (R08090, EC 4.1.3.4). Catalysed by hydroxymethylglutaryl-CoA lyase: LOC100203268 (100203268).
* 3-Hydroxy-5-methylhex-4-enoyl-CoA <=> 5-Methyl-3-oxo-4-hexenoyl-CoA. 3-Hydroxy-5-methylhex-4-enoyl-CoA + NAD+ <=> 5-Methyl-3-oxo-4-hexenoyl-CoA + NADH + H+ (R08094, EC 1.1.1.35). Catalysed by 3-hydroxyacyl-CoA dehydrogenase: LOC100198712, LOC100214377.
* O-Phospho-L-serine <=> 3-Phosphonooxypyruvate. O-Phospho-L-serine + 2-Oxoglutarate <=> 3-Phosphonooxypyruvate + L-Glutamate (R04173, EC 2.6.1.52). Catalysed by phosphoserine aminotransferase: LOC100206187 (100206187).
* Chloroacetaldehyde <=> Chloroacetic acid. Chloroacetaldehyde + NAD+ + H2O <=> Chloroacetic acid + NADH + H+ (R05286, EC 1.2.1.3). Catalysed by aldehyde dehydrogenase (NAD+): LOC100198752, LOC100201630, LOC100202971, LOC100205406.
* trans-3-Chloro-2-propene-1-ol <=> trans-3-Chloroallyl aldehyde. trans-3-Chloro-2-propene-1-ol + NAD+ <=> trans-3-Chloroallyl aldehyde + NADH + H+ (R05233, EC 1.1.1.1). Catalysed by S-(hydroxymethyl)glutathione dehydrogenase / alcohol dehydrogenase: LOC100208817.
* trans-3-Chloroallyl aldehyde <=> trans-3-Chloroacrylic acid. trans-3-Chloroallyl aldehyde + H2O <=> trans-3-Chloroacrylic acid + 2 H+ (R05237, EC 1.2.1.3). Catalysed by aldehyde dehydrogenase (NAD+): LOC100198752, LOC100201630, LOC100202971, LOC100205406.
* cis-3-Chloro-2-propene-1-ol <=> cis-3-Chloroallyl aldehyde. cis-3-Chloro-2-propene-1-ol + NAD+ <=> cis-3-Chloroallyl aldehyde + NADH + H+ (R05234, EC 1.1.1.1). Catalysed by S-(hydroxymethyl)glutathione dehydrogenase / alcohol dehydrogenase: LOC100208817.
* cis-3-Chloroallyl aldehyde <=> cis-3-Chloroacrylic acid. cis-3-Chloroallyl aldehyde + H2O <=> cis-3-Chloroacrylic acid + 2 H+ (R05238, EC 1.2.1.3). Catalysed by aldehyde dehydrogenase (NAD+): LOC100198752, LOC100201630, LOC100202971, LOC100205406.
* 1-Hydroxymethylnaphthalene <=> 1-Naphthaldehyde. 1-Hydroxymethylnaphthalene + NAD+ <=> 1-Naphthaldehyde + NADH + H+ (R06917, EC 1.1.1.1). Catalysed by S-(hydroxymethyl)glutathione dehydrogenase / alcohol dehydrogenase: LOC100208817.
* (2-Naphthyl)methanol <=> 2-Naphthaldehyde. (2-Naphthyl)methanol + NAD+ <=> 2-Naphthaldehyde + NADH + H+ (R06927, EC 1.1.1.1). Catalysed by S-(hydroxymethyl)glutathione dehydrogenase / alcohol dehydrogenase: LOC100208817.
* 2-Phenylacetamide <=> Phenylacetic acid. 2-Phenylacetamide + H2O <=> Phenylacetic acid + Ammonia (R02540, EC 3.5.1.4). Catalysed by amidase: LOC100201099.
* Benzamide <=> Benzoate. Benzamide + H2O <=> Benzoate + Ammonia (R05590, EC 3.5.1.4). Catalysed by amidase: LOC100201099.
* Citronellyl-CoA <=> Geranoyl-CoA. Citronellyl-CoA + Acceptor <=> Geranoyl-CoA + Reduced acceptor (R08089, EC 1.3.99.-). Catalysed by citronellyl-CoA dehydrogenase: 100203757.
* 1D-chiro-Inositol <=> 1-Keto-D-chiro-inositol. 1D-chiro-Inositol + NAD+ <=> 1-Keto-D-chiro-inositol + NADH + H+ (R09951, EC 1.1.1.369). Catalysed by myo-inositol 2-dehydrogenase / D-chiro-inositol 1-dehydrogenase: LOC100202546.

Other genes on the map
* LOC100199275 (100199275): alpha-methylacyl-CoA racemase isoform X1 [K01796; EC 5.1.99.4]
* LOC100207805 (100207805): fucose mutarotase [K02431; EC 5.1.3.29]

Modules complete in this genome
* Pentose phosphate pathway (Pentose phosphate cycle) (M00004)
* Pentose phosphate pathway, oxidative phase, glucose-6P => ribulose-5P (M00006)
* Pentose phosphate pathway, non-oxidative phase, fructose-6P => ribose-5P (M00007)
